Pathway: Biosynthesis of secondary metabolites - Eremothecium gossypii (part 2 of 3)
KEGG pathway ago01110
Organism: Eremothecium gossypii (Eukaryotes > Fungi > Ascomycetes > Saccharomycetes)
Genes are placed on KEGG's reference pathway by orthology. The organism may not use every step.

Pantothenate biosynthesis, valine/L-aspartate => pantothenate (module M00119, partly present):
Step 2: 3-Methyl-2-oxobutanoic acid <=> 2-Dehydropantoate. 5,10-Methylenetetrahydrofolate + 3-Methyl-2-oxobutanoic acid + H2O <=> Tetrahydrofolate + 2-Dehydropantoate (R01226, EC 2.1.2.11). Catalysed by 3-methyl-2-oxobutanoate hydroxymethyltransferase: AGOS_ABR186W.
Step 3: 2-Dehydropantoate <=> (R)-Pantoate. (R)-Pantoate + NADP+ <=> 2-Dehydropantoate + NADPH + H+ (R02472, EC 1.1.1.169). Catalysed by 2-dehydropantoate 2-reductase: AGOS_AAL044C.
Step 4: New starting compound: L-Aspartate <=> beta-Alanine. Reaction R00489. No gene is listed for this step.
Step 5: (R)-Pantoate + beta-Alanine <=> Pantothenate. ATP + (R)-Pantoate + beta-Alanine <=> AMP + Diphosphate + Pantothenate (R02473, EC 6.3.2.1). Catalysed by pantoate--beta-alanine ligase: AGOS_AFR282W.

Further reactions:
  Cycloartenol <=> 24-Methylidenecycloartanol. Cycloartenol + S-Adenosyl-L-methionine <=> 24-Methylidenecycloartanol + S-Adenosyl-L-homocysteine (R07481, EC 2.1.1.41). Catalysed by sterol 24-C-methyltransferase: AGOS_ADR196W.
  Obtusifoliol <=> 4alpha-Methyl-5alpha-ergosta-8,14,24(28)-trien-3beta-ol. Obtusifoliol + 3 [Reduced NADPH---hemoprotein reductase] + 3 Oxygen <=> 4alpha-Methyl-5alpha-ergosta-8,14,24(28)-trien-3beta-ol + Formate + 3 [Oxidized NADPH---hemoprotein reductase] + 4 H2O (R05731, EC 1.14.14.154). Catalysed by sterol 14alpha-demethylase: AGOS_ADR162W.
  4alpha-Methyl-5alpha-ergosta-8,14,24(28)-trien-3beta-ol <=> 4alpha-Methylfecosterol. 4alpha-Methyl-5alpha-ergosta-8,14,24(28)-trien-3beta-ol + NADPH + H+ <=> 4alpha-Methylfecosterol + NADP+ (R07483, EC 1.3.1.70). Catalysed by Delta14-sterol reductase: AGOS_AFR346W.
  Delta7-Avenasterol <=> 5-Dehydroavenasterol. Delta7-Avenasterol + 2 Ferrocytochrome b5 + Oxygen + 2 H+ <=> 5-Dehydroavenasterol + 2 Ferricytochrome b5 + 2 H2O (R07486, EC 1.14.19.20). Catalysed by Delta7-sterol 5-desaturase: AGOS_AFR151C.
  OPC8-CoA <=> trans-2-Enoyl-OPC8-CoA. OPC8-CoA + FAD <=> trans-2-Enoyl-OPC8-CoA + FADH2 (R07888, EC 1.3.3.6). Catalysed by acyl-CoA oxidase: AGOS_AER358C.
  3-Oxo-OPC8-CoA <=> OPC6-CoA. OPC6-CoA + Acetyl-CoA <=> CoA + 3-Oxo-OPC8-CoA (R07891, EC 2.3.1.16). Catalysed by acetyl-CoA acyltransferase 1: AGOS_AFR302W.
  OPC6-CoA <=> trans-2-Enoyl-OPC6-CoA. OPC6-CoA + FAD <=> trans-2-Enoyl-OPC6-CoA + FADH2 (R07892, EC 1.3.3.6). Catalysed by acyl-CoA oxidase: AGOS_AER358C.
  3-Oxo-OPC6-CoA <=> OPC4-CoA. OPC4-CoA + Acetyl-CoA <=> CoA + 3-Oxo-OPC6-CoA (R07895, EC 2.3.1.16). Catalysed by acetyl-CoA acyltransferase 1: AGOS_AFR302W.
  OPC4-CoA <=> trans-2-Enoyl-OPC4-CoA. OPC4-CoA + FAD <=> trans-2-Enoyl-OPC4-CoA + FADH2 (R07896, EC 1.3.3.6). Catalysed by acyl-CoA oxidase: AGOS_AER358C.
  3-Oxo-OPC4-CoA <=> (+)-7-Isojasmonic acid CoA. (+)-7-Isojasmonic acid CoA + Acetyl-CoA <=> CoA + 3-Oxo-OPC4-CoA (R07899, EC 2.3.1.16). Catalysed by acetyl-CoA acyltransferase 1: AGOS_AFR302W.
  L-Glutamate <=> L-Glutamyl-tRNA(Glu). tRNA(Glu) + L-Glutamate + ATP <=> L-Glutamyl-tRNA(Glu) + Diphosphate + AMP (R05578, EC 6.1.1.17). Catalysed by glutamyl-tRNA synthetase: AGOS_AEL338C, AGOS_AFR264W.
  Hydrogen peroxide <=> Oxygen. 2 Hydrogen peroxide <=> Oxygen + 2 H2O (R00009, EC 1.11.1.6). Catalysed by catalase: AGOS_AGL256W.
  Glycine <=> L-Serine. 5,10-Methylenetetrahydrofolate + Glycine + H2O <=> Tetrahydrofolate + L-Serine (R00945, EC 2.1.2.1). Catalysed by glycine hydroxymethyltransferase: AGOS_ACR215C, AGOS_AEL188W.
  Hydroxypyruvate <=> D-Glycerate. D-Glycerate + NAD+ <=> Hydroxypyruvate + NADH + H+ (R01388, EC 1.1.1.26). Catalysed by glyoxylate reductase: AGOS_AFR675W.
  D-Glycerate <=> 3-Phospho-D-glycerate. ATP + D-Glycerate <=> ADP + 3-Phospho-D-glycerate (R01514, EC 2.7.1.31). Catalysed by D-glycerate 3-kinase: AGOS_ACL123C.
  Glycine <=> Ammonia. Glycine + Tetrahydrofolate + NAD+ <=> 5,10-Methylenetetrahydrofolate + Ammonia + CO2 + NADH + H+ (R01221, EC 1.4.1.27). Catalysed by dihydrolipoyl dehydrogenase: AGOS_AFR512W; glycine cleavage system H protein: AGOS_ADR396W.
  4-Hydroxybenzoate + all-trans-Polyprenyl diphosphate <=> 4-Hydroxy-3-polyprenylbenzoate. all-trans-Polyprenyl diphosphate + 4-Hydroxybenzoate <=> 4-Hydroxy-3-polyprenylbenzoate + Diphosphate (R05000, EC 2.5.1.39). Catalysed by 4-hydroxybenzoate polyprenyltransferase: AGOS_AGL231W.
  2-Methoxy-6-all-trans-polyprenyl-1,4-benzoquinol <=> 5-Methoxy-2-methyl-3-(all-trans-polyprenyl)benzene-1,4-diol. S-Adenosyl-L-methionine + 2-Methoxy-6-all-trans-polyprenyl-1,4-benzoquinol <=> S-Adenosyl-L-homocysteine + 5-Methoxy-2-methyl-3-(all-trans-polyprenyl)benzene-1,4-diol (R09737, EC 2.1.1.201). Catalysed by 2-methoxy-6-polyprenyl-1,4-benzoquinol methylase: AGOS_ABL132W.
  5-Methoxy-2-methyl-3-(all-trans-polyprenyl)benzene-1,4-diol <=> 3-Demethylubiquinol. 5-Methoxy-2-methyl-3-(all-trans-polyprenyl)benzene-1,4-diol + Reduced acceptor + Oxygen <=> 3-Demethylubiquinol + Acceptor + H2O (R12067, EC 1.14.99.60). Catalysed by 3-demethoxyubiquinol 3-hydroxylase: AGOS_ACL162C.
  D-Fructose 6-phosphate <=> D-Mannose 6-phosphate. D-Mannose 6-phosphate <=> D-Fructose 6-phosphate (R00772, EC 5.3.1.8). Catalysed by mannose-6-phosphate isomerase: AGOS_ADR003C.
  D-Mannose 6-phosphate <=> D-Mannose 1-phosphate (R01818, EC 5.4.2.8). Catalysed by phosphomannomutase: AGOS_ABR236W.
  D-Mannose 1-phosphate <=> GDP-mannose. GTP + D-Mannose 1-phosphate <=> Diphosphate + GDP-mannose (R00885, EC 2.7.7.13). Catalysed by mannose-1-phosphate guanylyltransferase: AGOS_AFR599W.
  L-Methionine <=> S-Adenosyl-L-methionine. Orthophosphate + Diphosphate + S-Adenosyl-L-methionine <=> ATP + L-Methionine + H2O (R00177, EC 2.5.1.6). Catalysed by S-adenosylmethionine synthetase: AGOS_AFR692C.
  Amylose <=> Starch (R02110, EC 2.4.1.18). Catalysed by 1,4-alpha-glucan branching enzyme: AGOS_AEL044W.
  L-Arogenate <=> L-Phenylalanine. L-Arogenate <=> L-Phenylalanine + H2O + CO2 (R00691, EC 4.2.1.51). Catalysed by prephenate dehydratase: AGOS_ADL180C.
  O-Acetyl-L-serine + Hydrogen sulfide <=> L-Cysteine. O-Acetyl-L-serine + Hydrogen sulfide <=> L-Cysteine + Acetate (R00897, EC 2.5.1.47). Catalysed by cysteine synthase: AGOS_AEL161W, AGOS_AGR021C; O-acetylhomoserine/O-acetylserine sulfhydrylase: AGOS_ADL031W.
  trans,trans-Farnesyl diphosphate <=> ditrans,polycis-Polyprenyl diphosphate. trans,trans-Farnesyl diphosphate + n Isopentenyl diphosphate <=> ditrans,polycis-Polyprenyl diphosphate + n Diphosphate (R05556, EC 2.5.1.87). Catalysed by ditrans,polycis-polyprenyl diphosphate synthase: AGOS_ABL022W, AGOS_AER003C; dehydrodolichyl diphosphate syntase complex subunit NUS1: AGOS_ADR092W.
  trans,trans-Farnesyl diphosphate <=> all-trans-Hexaprenyl diphosphate. trans,trans-Farnesyl diphosphate + 3 Isopentenyl diphosphate <=> all-trans-Hexaprenyl diphosphate + 3 Diphosphate (R09245, EC 2.5.1.83). Catalysed by hexaprenyl diphosphate synthase: AGOS_AER004W.
  trans,trans-Farnesyl diphosphate <=> S-Farnesyl protein. trans,trans-Farnesyl diphosphate + Protein-cysteine <=> S-Farnesyl protein + Diphosphate (R09844, EC 2.5.1.58). Catalysed by protein farnesyltransferase subunit beta: AGOS_ADR275W; protein farnesyltransferase/geranylgeranyltransferase type-1 subunit alpha: AGOS_ACR094C.
  S-Farnesyl protein <=> Protein C-terminal S-farnesyl-L-cysteine. S-Farnesyl protein + H2O <=> Protein C-terminal S-farnesyl-L-cysteine + Peptide (R09845, EC 3.4.24.84). Catalysed by STE24 endopeptidase: AGOS_ABR163W; intramembrane prenyl-peptidase: AGOS_AAL186W.
  Protein C-terminal S-farnesyl-L-cysteine <=> Protein C-terminal S-farnesyl-L-cysteine methyl ester. S-Adenosyl-L-methionine + Protein C-terminal S-farnesyl-L-cysteine <=> S-Adenosyl-L-homocysteine + Protein C-terminal S-farnesyl-L-cysteine methyl ester (R04496, EC 2.1.1.100). Catalysed by protein-S-isoprenylcysteine O-methyltransferase: AGOS_AAR122C.
  Lanosterol <=> 4,4-Dimethyl-5alpha-cholesta-8,14,24-trien-3beta-ol. Lanosterol + 6 Reduced ferredoxin + 6 H+ + 3 Oxygen <=> 4,4-Dimethyl-5alpha-cholesta-8,14,24-trien-3beta-ol + Formate + 6 Oxidized ferredoxin + 4 H2O (R12323, EC 1.14.15.36). Catalysed by sterol 14alpha-demethylase: AGOS_ADR162W.
  Acyl-carrier protein + Malonyl-CoA <=> Malonyl-[acyl-carrier protein]. Malonyl-CoA + Acyl-carrier protein <=> CoA + Malonyl-[acyl-carrier protein] (R01626, EC 2.3.1.39). Catalysed by [acyl-carrier-protein] S-malonyltransferase: AGOS_ACR108C.
  Acetyl-CoA <=> Malonyl-CoA. ATP + Acetyl-CoA + HCO3- <=> ADP + Orthophosphate + Malonyl-CoA (R00742, EC 6.4.1.2). Catalysed by acetyl-CoA carboxylase / biotin carboxylase 1: AGOS_AAR071W.
  Acetaldehyde <=> Acetate. Acetaldehyde + NAD+ + H2O <=> Acetate + NADH + H+ (R00710, EC 1.2.1.3). Catalysed by aldehyde dehydrogenase (NAD+): AGOS_ACL044W, AGOS_ADR417W, AGOS_AFL201W.
  Acetate <=> Acetyl-CoA. ATP + Acetate + CoA <=> AMP + Diphosphate + Acetyl-CoA (R00235, EC 6.2.1.1). Catalysed by acetyl-CoA synthetase: AGOS_ADR408W, AGOS_AGL148C.
  Propanoyl-CoA + Acetyl-CoA <=> 2-Methylacetoacetyl-CoA. Propanoyl-CoA + Acetyl-CoA <=> CoA + 2-Methylacetoacetyl-CoA (R00927, EC 2.3.1.16). Catalysed by acetyl-CoA acyltransferase 1: AGOS_AFR302W.
  Very-long-chain acyl-CoA + Malonyl-CoA <=> Very-long-chain 3-oxoacyl-CoA. Very-long-chain acyl-CoA + Malonyl-CoA <=> Very-long-chain 3-oxoacyl-CoA + CO2 + CoA (R10825, EC 2.3.1.199). Catalysed by fatty acid elongase 2: AGOS_AFR624W; fatty acid elongase 3: AGOS_AFR586W.
  Malonyl-CoA <=> Dodecanoyl-[acyl-carrier protein]. Malonyl-CoA + Acetyl-CoA <=> Dodecanoyl-[acyl-carrier protein] (R11671). Catalysed by 3-oxoacyl-[acyl-carrier protein] reductase: AGOS_ABR076C; [acyl-carrier-protein] S-malonyltransferase: AGOS_ACR108C.
  4-Hydroxybenzoate + all-trans-Nonaprenyl diphosphate <=> 3-Nonaprenyl-4-hydroxybenzoate. all-trans-Nonaprenyl diphosphate + 4-Hydroxybenzoate <=> Diphosphate + 3-Nonaprenyl-4-hydroxybenzoate (R07273, EC 2.5.1.39). Catalysed by 4-hydroxybenzoate polyprenyltransferase: AGOS_AGL231W.
  L-Aspartate <=> Oxaloacetate. L-Aspartate + 2-Oxoglutarate <=> Oxaloacetate + L-Glutamate (R00355, EC 2.6.1.1). Catalysed by aspartate aminotransferase, cytoplasmic: AGOS_AFR211C; aspartate aminotransferase, mitochondrial: AGOS_ABL038W.
  Oxaloacetate <=> Phosphoenolpyruvate. ATP + Oxaloacetate <=> ADP + Phosphoenolpyruvate + CO2 (R00341, EC 4.1.1.49). Catalysed by phosphoenolpyruvate carboxykinase (ATP): AGOS_AFR292W.
  Pyruvate <=> Phosphoenolpyruvate. ATP + Pyruvate <=> ADP + Phosphoenolpyruvate (R00200, EC 2.7.1.40). Catalysed by pyruvate kinase: AGOS_ADR368W.
  Pyruvate <=> Acetyl-CoA. Pyruvate + CoA + NAD+ <=> Acetyl-CoA + CO2 + NADH + H+ (R00209, EC 1.2.1.104). Catalysed by pyruvate dehydrogenase E1 component subunit alpha: AGOS_AGR103W; pyruvate dehydrogenase E1 component subunit beta: AGOS_AAR167C; dihydrolipoyl dehydrogenase: AGOS_AFR512W; pyruvate dehydrogenase E2 component (dihydrolipoyllysine-residue acetyltransferase): AGOS_AER364W.
  Dopamine <=> 3,4-Dihydroxyphenylacetaldehyde. Dopamine + H2O + Oxygen <=> 3,4-Dihydroxyphenylacetaldehyde + Ammonia + Hydrogen peroxide (R04300, EC 1.4.3.21). Catalysed by primary-amine oxidase: AGOS_AGL073W.
  L-Tyrosine <=> 3-(4-Hydroxyphenyl)pyruvate. L-Tyrosine + 2-Oxoglutarate <=> 3-(4-Hydroxyphenyl)pyruvate + L-Glutamate (R00734, EC 2.6.1.1, 2.6.1.5, 2.6.1.57, 2.6.1.9). Catalysed by histidinol-phosphate aminotransferase: AGOS_ADL249W; aromatic amino acid aminotransferase I / 2-aminoadipate transaminase: AGOS_AFR548C, AGOS_AGR167W; aspartate aminotransferase, cytoplasmic: AGOS_AFR211C; aspartate aminotransferase, mitochondrial: AGOS_ABL038W.
  Geranylgeranyl diphosphate <=> all-trans-Hexaprenyl diphosphate. Geranylgeranyl diphosphate + 2 Isopentenyl diphosphate <=> all-trans-Hexaprenyl diphosphate + 2 Diphosphate (R09246, EC 2.5.1.82). Catalysed by hexaprenyl diphosphate synthase: AGOS_AER004W.
  Dimethylallyl diphosphate <=> tRNA containing 6-isopentenyladenosine. Dimethylallyl diphosphate + tRNA adenine <=> Diphosphate + tRNA containing 6-isopentenyladenosine (R01122, EC 2.5.1.75). Catalysed by tRNA dimethylallyltransferase: AGOS_AER341W.
  L-Glutamate <=> 2-Oxoglutarate. 2 L-Glutamate + NAD+ <=> L-Glutamine + 2-Oxoglutarate + NADH + H+ (R00093, EC 1.4.1.14). Catalysed by glutamate synthase (NADH): AGOS_ADR290W.
  2-Oxoglutarate <=> (R)-2-Hydroxybutane-1,2,4-tricarboxylate. Acetyl-CoA + H2O + 2-Oxoglutarate <=> (R)-2-Hydroxybutane-1,2,4-tricarboxylate + CoA (R00271, EC 2.3.3.14). Catalysed by homocitrate synthase: AGOS_ADR107W.
  (R)-2-Hydroxybutane-1,2,4-tricarboxylate <=> (Z)-But-1-ene-1,2,4-tricarboxylate. (R)-2-Hydroxybutane-1,2,4-tricarboxylate <=> (Z)-But-1-ene-1,2,4-tricarboxylate + H2O (R03444, EC 4.2.1.-). Catalysed by homoaconitase: AGOS_AFR629W.
  2-Oxoglutarate <=> Succinyl-CoA. 2-Oxoglutarate + CoA + NAD+ <=> Succinyl-CoA + CO2 + NADH + H+ (R08549, EC 1.2.1.105). Catalysed by 2-oxoglutarate dehydrogenase E1 component: AGOS_AER374C; dihydrolipoyl dehydrogenase: AGOS_AFR512W; 2-oxoglutarate dehydrogenase E2 component (dihydrolipoamide succinyltransferase): AGOS_AGL200W.
  L-Glutamate <=> L-Glutamyl 5-phosphate. ATP + L-Glutamate <=> ADP + L-Glutamyl 5-phosphate (R00239, EC 2.7.2.11). Catalysed by glutamate 5-kinase: AGOS_AAL061C.
  L-Glutamate <=> N-Acetyl-L-glutamate. Acetyl-CoA + L-Glutamate <=> CoA + N-Acetyl-L-glutamate (R00259, EC 2.3.1.1). Catalysed by amino-acid N-acetyltransferase: AGOS_ADR120C; glutamate N-acetyltransferase / amino-acid N-acetyltransferase: AGOS_ADR138C.
  N-Acetyl-L-glutamate <=> N-Acetyl-L-glutamate 5-phosphate. ATP + N-Acetyl-L-glutamate <=> ADP + N-Acetyl-L-glutamate 5-phosphate (R02649, EC 2.7.2.8). Catalysed by N-acetyl-gamma-glutamyl-phosphate reductase / acetylglutamate kinase: AGOS_ADL062W.
  Uroporphyrinogen I <=> Coproporphyrinogen I. Uroporphyrinogen I <=> Coproporphyrinogen I + 4 CO2 (R04972, EC 4.1.1.37). Catalysed by uroporphyrinogen decarboxylase: AGOS_AGL210C.
  Coproporphyrinogen III <=> Coproporphyrin III. Coproporphyrinogen III + 3 Oxygen <=> Coproporphyrin III + 3 Hydrogen peroxide (R04178, EC 1.3.3.15). Catalysed by protoporphyrinogen/coproporphyrinogen III oxidase: AGOS_AAR021W.
  Heme <=> Heme O. Heme + H2O + trans,trans-Farnesyl diphosphate <=> Heme O + Diphosphate (R07411, EC 2.5.1.141). Catalysed by heme o synthase: AGOS_AAL115W.
  Heme O <=> Heme A. Heme O + H2O + 2 Acceptor <=> Heme A + 2 Reduced acceptor (R07412, EC 1.17.99.9). Catalysed by heme a synthase: AGOS_AFR012C.
  3-Phospho-D-glycerate <=> 3-Phospho-D-glyceroyl phosphate. ATP + 3-Phospho-D-glycerate <=> ADP + 3-Phospho-D-glyceroyl phosphate (R01512, EC 2.7.2.3). Catalysed by phosphoglycerate kinase: AGOS_AEL038C.
  3-Phospho-D-glycerate <=> 3-Phosphonooxypyruvate. 3-Phospho-D-glycerate + NAD+ <=> 3-Phosphonooxypyruvate + NADH + H+ (R01513, EC 1.1.1.95). Catalysed by D-3-phosphoglycerate dehydrogenase / 2-oxoglutarate reductase: AGOS_ACL032C.
  L-Serine <=> Pyruvate. L-Serine <=> Pyruvate + Ammonia (R00220, EC 4.3.1.17, 4.3.1.19). Catalysed by threonine dehydratase: AGOS_ACR232C; L-serine/L-threonine ammonia-lyase: AGOS_AFR747W.
  L-Serine <=> O-Phospho-L-serine. O-Phospho-L-serine + H2O <=> L-Serine + Orthophosphate (R00582, EC 3.1.3.3). Catalysed by phosphoserine phosphatase: AGOS_ACL130C.
  O-Phospho-L-serine <=> 3-Phosphonooxypyruvate. O-Phospho-L-serine + 2-Oxoglutarate <=> 3-Phosphonooxypyruvate + L-Glutamate (R04173, EC 2.6.1.52). Catalysed by phosphoserine aminotransferase: AGOS_AGR288W.
  L-Serine <=> L-Cysteine. L-Serine + Hydrogen sulfide <=> L-Cysteine + H2O (R00891, EC 4.2.1.22). Catalysed by cystathionine beta-synthase: AGOS_AGR012C.
  L-Serine <=> L-Cystathionine. L-Serine + L-Homocysteine <=> L-Cystathionine + H2O (R01290, EC 4.2.1.22). Catalysed by cystathionine beta-synthase: AGOS_AGR012C.
  L-Cystathionine <=> L-Cysteine. L-Cystathionine + H2O <=> L-Cysteine + Ammonia + 2-Oxobutanoate (R01001, EC 4.4.1.1). Catalysed by cystathionine gamma-lyase: AGOS_AEL341W.
  L-Cystathionine <=> L-Homocysteine. L-Cystathionine + H2O <=> L-Homocysteine + Ammonia + Pyruvate (R01286, EC 4.4.1.13). Catalysed by cysteine-S-conjugate beta-lyase: AGOS_ACL059C.
  2-Oxo-5-methylthiopentanoic acid <=> Homomethionine. 2-Oxo-5-methylthiopentanoic acid + L-Amino acid <=> Homomethionine + 2-Oxo acid (R08622, EC 2.6.1.-). Catalysed by branched-chain amino acid aminotransferase: AGOS_ADL384W.
  L-Homocysteine <=> L-Methionine. 5-Methyltetrahydropteroyltri-L-glutamate + L-Homocysteine <=> Tetrahydropteroyltri-L-glutamate + L-Methionine (R04405, EC 2.1.1.14). Catalysed by 5-methyltetrahydropteroyltriglutamate--homocysteine methyltransferase: AGOS_ABR212C.
  L-Homocysteine <=> L-Methionine. S-Methyl-L-methionine + L-Homocysteine <=> 2 L-Methionine (R11063, EC 2.1.1.10). Catalysed by homocysteine S-methyltransferase: AGOS_ABL125W, AGOS_AFR410W.
  2-Phospho-D-glycerate <=> Phosphoenolpyruvate. 2-Phospho-D-glycerate <=> Phosphoenolpyruvate + H2O (R00658, EC 4.2.1.11). Catalysed by enolase 1/2/3: AGOS_AER294C.
  2-Phospho-D-glycerate <=> 3-Phospho-D-glycerate (R01518, EC 5.4.2.11). Catalysed by 2,3-bisphosphoglycerate-dependent phosphoglycerate mutase: AGOS_ACR056W, AGOS_AER228C.
  Ammonia <=> L-Glutamine. L-Glutamine + H2O <=> L-Glutamate + Ammonia (R00256, EC 6.3.5.5). Catalysed by carbamoyl-phosphate synthase large subunit: AGOS_ABR157W; carbamoyl-phosphate synthase small subunit: AGOS_AFR534W; carbamoyl-phosphate synthase / aspartate carbamoyltransferase: AGOS_ACR263C.
  L-Proline <=> (S)-1-Pyrroline-5-carboxylate. L-Proline + NAD+ <=> (S)-1-Pyrroline-5-carboxylate + NADH + H+ (R01248, EC 1.5.1.2). Catalysed by pyrroline-5-carboxylate reductase: AGOS_ABR168W.
  L-Proline <=> (S)-1-Pyrroline-5-carboxylate. L-Proline + NADP+ <=> (S)-1-Pyrroline-5-carboxylate + NADPH + H+ (R01251, EC 1.5.1.2). Catalysed by pyrroline-5-carboxylate reductase: AGOS_ABR168W.
  L-Proline <=> (S)-1-Pyrroline-5-carboxylate. L-Proline + Quinone <=> (S)-1-Pyrroline-5-carboxylate + Hydroquinone (R01253, EC 1.5.5.2). Catalysed by proline dehydrogenase: AGOS_AGL165W.
  ATP + Glycerol <=> ADP + sn-Glycerol 3-phosphate (R00847, EC 2.7.1.30). Catalysed by glycerol kinase: AGOS_ACL069C.
  Links sn-Glycerol 3-phosphate and Glycerol. sn-Glycerol 3-phosphate + H2O <=> Glycerol + Orthophosphate (R00841, EC 3.1.3.21). Catalysed by glycerol-1-phosphatase: AGOS_ADL071C.
  ATP + Glycerone <=> ADP + Glycerone phosphate (R01011, EC 2.7.1.29). Catalysed by triose/dihydroxyacetone kinase / FAD-AMP lyase (cyclizing): AGOS_AER139C.
  ADP <=> ATP. ATP + H2O <=> ADP + Orthophosphate (R00086, EC 3.6.1.5). Catalysed by Golgi apyrase: AGOS_ADR006W.
  Links D-Glyceraldehyde and D-Glycerate. D-Glyceraldehyde + NAD+ + H2O <=> D-Glycerate + NADH + H+ (R01752, EC 1.2.1.3). Catalysed by aldehyde dehydrogenase (NAD+): AGOS_ACL044W, AGOS_ADR417W, AGOS_AFL201W.
  Links Triacylglycerol and 1,2-Diacyl-sn-glycerol. Triacylglycerol + H2O <=> 1,2-Diacyl-sn-glycerol + Fatty acid (R02250, EC 3.1.1.3). Catalysed by triacylglycerol lipase: AGOS_AFR650W; TAG lipase / steryl ester hydrolase / phospholipase A2 / LPA acyltransferase: AGOS_ADR231C; TAG lipase / lysophosphatidylethanolamine acyltransferase: AGOS_AGL337C; lipase ATG15: AGOS_AAR046C.
  1,2-Diacyl-sn-glycerol <=> Phosphatidate. Phosphatidate + H2O <=> 1,2-Diacyl-sn-glycerol + Orthophosphate (R02239, EC 3.1.3.4). Catalysed by phosphatidate phosphatase LPIN: AGOS_AFL195W; diacylglycerol diphosphate phosphatase / phosphatidate phosphatase: AGOS_AAL084W, AGOS_AFR693C.
  CDP-diacylglycerol <=> Phosphatidylserine. CDP-diacylglycerol + L-Serine <=> CMP + Phosphatidylserine (R01800, EC 2.7.8.8). Catalysed by CDP-diacylglycerol---serine O-phosphatidyltransferase: AGOS_AER357C.
  Phosphatidylserine <=> Phosphatidylethanolamine. Phosphatidylserine <=> Phosphatidylethanolamine + CO2 (R02055, EC 4.1.1.65). Catalysed by phosphatidylserine decarboxylase: AGOS_AAL131C, AGOS_AFR022C.
  Phosphatidylethanolamine <=> Phosphatidate. Phosphatidylethanolamine + H2O <=> Ethanolamine + Phosphatidate (R02051, EC 3.1.4.4). Catalysed by phospholipase D1/2: AGOS_AFR071W.
  Phosphatidate <=> CDP-diacylglycerol. CTP + Phosphatidate <=> Diphosphate + CDP-diacylglycerol (R01799, EC 2.7.7.41). Catalysed by phosphatidate cytidylyltransferase: AGOS_AEL084W.
  Phosphatidylcholine <=> Phosphatidate. Phosphatidylcholine + H2O <=> Phosphatidate + Choline (R01310, EC 3.1.4.4). Catalysed by phospholipase D1/2: AGOS_AFR071W.
  Phosphatidate <=> 1-Acyl-sn-glycerol 3-phosphate. Phosphatidate + CoA <=> 1-Acyl-sn-glycerol 3-phosphate + Acyl-CoA (R02241, EC 2.3.1.51). Catalysed by lysophosphatidate acyltransferase: AGOS_AFR592W; lysophospholipid acyltransferase: AGOS_AGR271C; TAG lipase / steryl ester hydrolase / phospholipase A2 / LPA acyltransferase: AGOS_ADR231C; 1-acylglycerol-3-phosphate O-acyltransferase: AGOS_AGR255W.
  Links 1,2-Diacyl-sn-glycerol and Triacylglycerol. Phospholipid + 1,2-Diacyl-sn-glycerol <=> Lysophospholipid + Triacylglycerol (R05333, EC 2.3.1.158). Catalysed by phospholipid:diacylglycerol acyltransferase: AGOS_AFL179C.
  1,2-Diacyl-sn-glycerol <=> Phosphatidate. CTP + 1,2-Diacyl-sn-glycerol <=> CDP + Phosphatidate (R09944, EC 2.7.1.174). Catalysed by diacylglycerol kinase (CTP): AGOS_AFR329C.
  Phosphatidylcholine <=> (9Z,12Z,15Z)-Octadecatrienoic acid. Phosphatidylcholine + H2O <=> 1-Acyl-sn-glycero-3-phosphocholine + (9Z,12Z,15Z)-Octadecatrienoic acid (R07859, EC 3.1.1.4). Catalysed by TAG lipase / steryl ester hydrolase / phospholipase A2 / LPA acyltransferase: AGOS_ADR231C.
  Phosphatidylethanolamine <=> Phosphatidyl-N-methylethanolamine. S-Adenosyl-L-methionine + Phosphatidylethanolamine <=> S-Adenosyl-L-homocysteine + Phosphatidyl-N-methylethanolamine (R02056, EC 2.1.1.17). Catalysed by phosphatidylethanolamine/phosphatidyl-N-methylethanolamine N-methyltransferase: AGOS_AFR431C; phosphatidylethanolamine N-methyltransferase: AGOS_AFR110C.
  Phosphatidyl-N-methylethanolamine <=> Phosphatidyl-N-dimethylethanolamine. S-Adenosyl-L-methionine + Phosphatidyl-N-methylethanolamine <=> S-Adenosyl-L-homocysteine + Phosphatidyl-N-dimethylethanolamine (R03424, EC 2.1.1.71). Catalysed by phosphatidylethanolamine/phosphatidyl-N-methylethanolamine N-methyltransferase: AGOS_AFR431C.
  Phosphatidyl-N-dimethylethanolamine <=> Phosphatidylcholine. S-Adenosyl-L-methionine + Phosphatidyl-N-dimethylethanolamine <=> S-Adenosyl-L-homocysteine + Phosphatidylcholine (R01320, EC 2.1.1.71). Catalysed by phosphatidylethanolamine/phosphatidyl-N-methylethanolamine N-methyltransferase: AGOS_AFR431C.
  ADP <=> ATP. ATP + NDP <=> ADP + Nucleoside triphosphate (R00331, EC 2.7.4.6). Catalysed by nucleoside-diphosphate kinase: AGOS_ABR096C.
  L-Ornithine <=> L-Glutamate 5-semialdehyde. L-Ornithine + 2-Oxoglutarate <=> L-Glutamate 5-semialdehyde + L-Glutamate (R00667, EC 2.6.1.13). Catalysed by ornithine--oxo-acid transaminase: AGOS_AER123W.
  L-Glutamate 5-semialdehyde <=> L-Glutamyl 5-phosphate. L-Glutamate 5-semialdehyde + Orthophosphate + NADP+ <=> L-Glutamyl 5-phosphate + NADPH + H+ (R03313, EC 1.2.1.41). Catalysed by glutamate-5-semialdehyde dehydrogenase: AGOS_ADR351C.
  N-Acetyl-L-glutamate 5-semialdehyde <=> N-Acetyl-L-glutamate 5-phosphate. N-Acetyl-L-glutamate 5-semialdehyde + Orthophosphate + NADP+ <=> N-Acetyl-L-glutamate 5-phosphate + NADPH + H+ (R03443, EC 1.2.1.38). Catalysed by N-acetyl-gamma-glutamyl-phosphate reductase / acetylglutamate kinase: AGOS_ADL062W.
  L-Ornithine <=> Putrescine. L-Ornithine <=> Putrescine + CO2 (R00670, EC 4.1.1.17). Catalysed by ornithine decarboxylase: AGOS_AER087C.
  N-Methylputrescine <=> 1-Methylpyrrolinium. N-Methylputrescine + Oxygen + H+ <=> 1-Methylpyrrolinium + Hydrogen peroxide + Ammonia (R04027, EC 1.4.3.21). Catalysed by primary-amine oxidase: AGOS_AGL073W.
  S-Adenosylmethioninamine + Putrescine <=> Spermidine. S-Adenosylmethioninamine + Putrescine <=> 5'-Methylthioadenosine + Spermidine (R01920, EC 2.5.1.16). Catalysed by spermidine synthase: AGOS_ADL340W.
  sn-Glycerol 3-phosphate <=> Glycerone phosphate. sn-Glycerol 3-phosphate + NAD+ <=> Glycerone phosphate + NADH + H+ (R00842, EC 1.1.1.8). Catalysed by glycerol-3-phosphate dehydrogenase (NAD+): AGOS_ADR311C.
  sn-Glycerol 3-phosphate <=> Glycerone phosphate. sn-Glycerol 3-phosphate + FAD <=> Glycerone phosphate + FADH2 (R00848, EC 1.1.5.3). Catalysed by glycerol-3-phosphate dehydrogenase: AGOS_AFR295W.
  sn-Glycerol 3-phosphate <=> 1-Acyl-sn-glycerol 3-phosphate. sn-Glycerol 3-phosphate + Acyl-CoA <=> 1-Acyl-sn-glycerol 3-phosphate + CoA (R00851, EC 2.3.1.15). Catalysed by glycerol-3-phosphate O-acyltransferase / dihydroxyacetone phosphate acyltransferase: AGOS_AFR489W, AGOS_AGR301C.
  D-Ribulose 5-phosphate <=> D-Xylulose 5-phosphate (R01529, EC 5.1.3.1). Catalysed by ribulose-phosphate 3-epimerase: AGOS_AFL208C.
